Pathway: Biosynthesis of secondary metabolites - Archaeoglobus profundus (part 2 of 2)
KEGG pathway apo01110
Organism: Archaeoglobus profundus (Prokaryotes > Archaea > Methanobacteriota > Archaeoglobus)
Genes are placed on KEGG's reference pathway by orthology. The organism may not use every step.

[Further reactions]
D-Mannose 6-phosphate <=> D-Mannose 1-phosphate (R01818, EC 5.4.2.8). Catalysed by phosphomannomutase / phosphoglucomutase: Arcpr_0278.
D-Mannose 1-phosphate <=> GDP-mannose. GTP + D-Mannose 1-phosphate <=> Diphosphate + GDP-mannose (R00885, EC 2.7.7.13). Catalysed by mannose-1-phosphate guanylyltransferase / mannose-6-phosphate isomerase: Arcpr_1022.
Indoleglycerol phosphate <=> Indole. Indoleglycerol phosphate <=> Indole + D-Glyceraldehyde 3-phosphate (R02340, EC 4.2.1.20). Catalysed by tryptophan synthase alpha chain: Arcpr_0205; tryptophan synthase beta chain: Arcpr_0206; tryptophan synthase beta chain: Arcpr_1561.
L-Methionine <=> S-Adenosyl-L-methionine. Orthophosphate + Diphosphate + S-Adenosyl-L-methionine <=> ATP + L-Methionine + H2O (R00177, EC 2.5.1.6). Catalysed by S-adenosylmethionine synthetase: Arcpr_1041.
Acetyl-CoA + Oxaloacetate <=> Citrate. Citrate + CoA <=> Acetyl-CoA + H2O + Oxaloacetate (R00351, EC 2.3.3.1, 2.3.3.5). Catalysed by citrate synthase: Arcpr_1122.
(S)-Malate <=> Oxaloacetate. (S)-Malate + NAD+ <=> Oxaloacetate + NADH + H+ (R00342, EC 1.1.1.37). Catalysed by malate dehydrogenase: Arcpr_0622.
2-Dehydropantoate <=> (R)-Pantoate. (R)-Pantoate + NADP+ <=> 2-Dehydropantoate + NADPH + H+ (R02472, EC 1.1.1.169). Catalysed by 2-dehydropantoate 2-reductase: Arcpr_0108.
L-Aspartate <=> beta-Alanine. L-Aspartate <=> beta-Alanine + CO2 (R00489, EC 4.1.1.11). Catalysed by tyrosine decarboxylase / aspartate 1-decarboxylase: Arcpr_0572.
Chorismate <=> Prephenate (R01715, EC 5.4.99.5). Catalysed by chorismate mutase / prephenate dehydratase: Arcpr_1546.
Prephenate <=> Phenylpyruvate. Prephenate <=> Phenylpyruvate + H2O + CO2 (R01373, EC 4.2.1.51). Catalysed by chorismate mutase / prephenate dehydratase: Arcpr_1546.
Phenylpyruvate <=> L-Phenylalanine. L-Phenylalanine + 2-Oxoglutarate <=> Phenylpyruvate + L-Glutamate (R00694, EC 2.6.1.1, 2.6.1.9). Catalysed by aspartate aminotransferase: Arcpr_0528, Arcpr_1434; histidinol-phosphate aminotransferase: Arcpr_0651, Arcpr_1244.
L-Arogenate <=> L-Phenylalanine. L-Arogenate <=> L-Phenylalanine + H2O + CO2 (R00691, EC 4.2.1.51). Catalysed by chorismate mutase / prephenate dehydratase: Arcpr_1546.
trans,trans-Farnesyl diphosphate <=> di-trans,poly-cis-Undecaprenyl diphosphate. trans,trans-Farnesyl diphosphate + 8 Isopentenyl diphosphate <=> di-trans,poly-cis-Undecaprenyl diphosphate + 8 Diphosphate (R06447, EC 2.5.1.31). Catalysed by undecaprenyl diphosphate synthase: Arcpr_0260.
trans,trans-Farnesyl diphosphate <=> all-trans-Octaprenyl diphosphate. trans,trans-Farnesyl diphosphate + 5 Isopentenyl diphosphate <=> all-trans-Octaprenyl diphosphate + 5 Diphosphate (R09248, EC 2.5.1.90). Catalysed by octaprenyl-diphosphate synthase: Arcpr_1457.
Acetate <=> Acetyl-CoA. ATP + Acetate + CoA <=> AMP + Diphosphate + Acetyl-CoA (R00235, EC 6.2.1.1). Catalysed by acetyl-CoA synthetase: Arcpr_0252, Arcpr_0704.
L-Aspartate <=> Oxaloacetate. L-Aspartate + 2-Oxoglutarate <=> Oxaloacetate + L-Glutamate (R00355, EC 2.6.1.1). Catalysed by aspartate aminotransferase: Arcpr_0528, Arcpr_1434.
sn-Glycerol 1-phosphate <=> 3-(O-Geranylgeranyl)-sn-glycerol 1-phosphate. Geranylgeranyl diphosphate + sn-Glycerol 1-phosphate <=> Diphosphate + 3-(O-Geranylgeranyl)-sn-glycerol 1-phosphate (R04158, EC 2.5.1.41). Catalysed by phosphoglycerol geranylgeranyltransferase: Arcpr_0988.
3-(O-Geranylgeranyl)-sn-glycerol 1-phosphate <=> 2,3-Bis-(O-geranylgeranyl)-sn-glycerol 1-phosphate. Geranylgeranyl diphosphate + 3-(O-Geranylgeranyl)-sn-glycerol 1-phosphate <=> Diphosphate + 2,3-Bis-(O-geranylgeranyl)-sn-glycerol 1-phosphate (R04520, EC 2.5.1.42). Catalysed by geranylgeranylglycerol-phosphate geranylgeranyltransferase: Arcpr_0776.
2,3-Bis-(O-geranylgeranyl)-sn-glycerol 1-phosphate <=> CDP-2,3-bis-(O-geranylgeranyl)-sn-glycerol. CTP + 2,3-Bis-(O-geranylgeranyl)-sn-glycerol 1-phosphate <=> Diphosphate + CDP-2,3-bis-(O-geranylgeranyl)-sn-glycerol (R08966, EC 2.7.7.67). Catalysed by CDP-2,3-bis-(O-geranylgeranyl)-sn-glycerol synthase: Arcpr_0281.
CDP-2,3-bis-(O-geranylgeranyl)-sn-glycerol <=> 2,3-Bis-(O-geranylgeranyl)-sn-glycero-1-phospho-L-serine. CDP-2,3-bis-(O-geranylgeranyl)-sn-glycerol + L-Serine <=> CMP + 2,3-Bis-(O-geranylgeranyl)-sn-glycero-1-phospho-L-serine (R10255, EC 2.7.8.38). Catalysed by archaetidylserine synthase: Arcpr_0869.
2,3-Bis-(O-geranylgeranyl)-sn-glycerol 1-phosphate <=> 2,3-Bis-(O-phytanyl)-sn-glycerol 1-phosphate. 2,3-Bis-(O-phytanyl)-sn-glycerol 1-phosphate + 8 NAD+ <=> 2,3-Bis-(O-geranylgeranyl)-sn-glycerol 1-phosphate + 8 NADH + 8 H+ (R10325, EC 1.3.1.101). Catalysed by digeranylgeranylglycerophospholipid reductase: Arcpr_0713.
2,3-Bis-(O-geranylgeranyl)-sn-glycerol 1-phosphate <=> 2,3-Bis-(O-phytanyl)-sn-glycerol 1-phosphate. 2,3-Bis-(O-phytanyl)-sn-glycerol 1-phosphate + 8 NADP+ <=> 2,3-Bis-(O-geranylgeranyl)-sn-glycerol 1-phosphate + 8 NADPH + 8 H+ (R10326, EC 1.3.1.101). Catalysed by digeranylgeranylglycerophospholipid reductase: Arcpr_0713.
2,3-Bis-(O-geranylgeranyl)-sn-glycerol 1-phosphate <=> 2,3-Bis-(O-phytanyl)-sn-glycerol 1-phosphate. 2,3-Bis-(O-phytanyl)-sn-glycerol 1-phosphate + Acceptor <=> 2,3-Bis-(O-geranylgeranyl)-sn-glycerol 1-phosphate + Reduced acceptor (R10331, EC 1.3.7.11). Catalysed by digeranylgeranylglycerophospholipid reductase: Arcpr_0713.
Pyruvate <=> Phosphoenolpyruvate. ATP + Pyruvate + H2O <=> AMP + Phosphoenolpyruvate + Orthophosphate (R00199, EC 2.7.9.2). Catalysed by pyruvate, water dikinase: Arcpr_1456.
Pyruvate <=> Acetyl-CoA. 2 Reduced ferredoxin + Acetyl-CoA + CO2 + 2 H+ <=> 2 Oxidized ferredoxin + Pyruvate + CoA (R01196, EC 1.2.7.1). Catalysed by pyruvate ferredoxin oxidoreductase alpha subunit: Arcpr_0763, Arcpr_1059; pyruvate ferredoxin oxidoreductase beta subunit: Arcpr_0764, Arcpr_1060; pyruvate ferredoxin oxidoreductase delta subunit: Arcpr_0762, Arcpr_1058; pyruvate ferredoxin oxidoreductase gamma subunit: Arcpr_0761, Arcpr_1057.
4-Coumarate <=> 4-Hydroxystyrene. 4-Coumarate <=> 4-Hydroxystyrene + CO2 (R02952, EC 4.1.1.102). Catalysed by flavin prenyltransferase: Arcpr_1416.
L-Tyrosine <=> 3-(4-Hydroxyphenyl)pyruvate. L-Tyrosine + 2-Oxoglutarate <=> 3-(4-Hydroxyphenyl)pyruvate + L-Glutamate (R00734, EC 2.6.1.1, 2.6.1.9). Catalysed by aspartate aminotransferase: Arcpr_0528, Arcpr_1434; histidinol-phosphate aminotransferase: Arcpr_0651, Arcpr_1244.
L-Tyrosine <=> Tyramine. L-Tyrosine <=> Tyramine + CO2 (R00736, EC 4.1.1.25). Catalysed by tyrosine decarboxylase / aspartate 1-decarboxylase: Arcpr_0572.
Chorismate <=> 3-[(1-Carboxyvinyl)oxy]benzoate. Chorismate <=> 3-[(1-Carboxyvinyl)oxy]benzoate + H2O (R10666, EC 4.2.1.151). Catalysed by chorismate dehydratase: Arcpr_0579.
3-[(1-Carboxyvinyl)oxy]benzoate <=> 6-Amino-6-deoxyfutalosine. S-Adenosyl-L-methionine + 3-[(1-Carboxyvinyl)oxy]benzoate + H2O <=> 6-Amino-6-deoxyfutalosine + L-Methionine + HCO3- (R10667, EC 2.5.1.120). Catalysed by aminodeoxyfutalosine synthase: Arcpr_0184.
Dehypoxanthine futalosine <=> Cyclic dehypoxanthine futalosine. Dehypoxanthine futalosine + S-Adenosyl-L-methionine <=> Cyclic dehypoxanthine futalosine + 5'-Deoxyadenosine + L-Methionine (R08588, EC 1.21.98.1). Catalysed by cyclic dehypoxanthinyl futalosine synthase: Arcpr_1413.
Cyclic dehypoxanthine futalosine <=> 1,4-Dihydroxy-6-naphthoate. Cyclic dehypoxanthine futalosine <=> 1,4-Dihydroxy-6-naphthoate + Glycerone (R08589, EC 4.1.99.29). Catalysed by 5,8-dihydroxy-2-naphthoate synthase: Arcpr_1236.
L-Glutamate <=> N-Acetyl-L-glutamate. Acetyl-CoA + L-Glutamate <=> CoA + N-Acetyl-L-glutamate (R00259, EC 2.3.1.1). Catalysed by glutamate N-acetyltransferase / amino-acid N-acetyltransferase: Arcpr_1597.
N-Acetyl-L-glutamate <=> N-Acetyl-L-glutamate 5-phosphate. ATP + N-Acetyl-L-glutamate <=> ADP + N-Acetyl-L-glutamate 5-phosphate (R02649, EC 2.7.2.8). Catalysed by acetylglutamate kinase: Arcpr_1266.
Protoporphyrin <=> Magnesium protoporphyrin. ATP + Protoporphyrin + Magnesium cation + H2O <=> ADP + Orthophosphate + Magnesium protoporphyrin + 2 H+ (R03877, EC 6.6.1.1). Catalysed by magnesium chelatase subunit D: Arcpr_1070; magnesium chelatase subunit I: Arcpr_0291.
Heme <=> Heme O. Heme + H2O + trans,trans-Farnesyl diphosphate <=> Heme O + Diphosphate (R07411, EC 2.5.1.141). Catalysed by heme o synthase: Arcpr_0935.
3-Phospho-D-glycerate <=> 3-Phospho-D-glyceroyl phosphate. ATP + 3-Phospho-D-glycerate <=> ADP + 3-Phospho-D-glyceroyl phosphate (R01512, EC 2.7.2.3). Catalysed by phosphoglycerate kinase: Arcpr_0350.
3-Phospho-D-glycerate <=> 3-Phosphonooxypyruvate. 3-Phospho-D-glycerate + NAD+ <=> 3-Phosphonooxypyruvate + NADH + H+ (R01513, EC 1.1.1.95). Catalysed by D-3-phosphoglycerate dehydrogenase / 2-oxoglutarate reductase: Arcpr_0691.
L-Serine <=> O-Phospho-L-serine. O-Phospho-L-serine + H2O <=> L-Serine + Orthophosphate (R00582, EC 3.1.3.3). Catalysed by phosphoserine phosphatase: Arcpr_1465.
2-(2'-Methylthio)ethylmalic acid <=> 3-(2'-Methylthio)ethylmalic acid (R08620, EC 4.2.1.170). Catalysed by 3-isopropylmalate/(R)-2-methylmalate dehydratase large subunit: Arcpr_0649, Arcpr_0794.
2-Oxo-5-methylthiopentanoic acid <=> Homomethionine. 2-Oxo-5-methylthiopentanoic acid + L-Amino acid <=> Homomethionine + 2-Oxo acid (R08622, EC 2.6.1.-). Catalysed by branched-chain amino acid aminotransferase: Arcpr_0274.
L-Homocysteine <=> L-Methionine. 5-Methyltetrahydropteroyltri-L-glutamate + L-Homocysteine <=> Tetrahydropteroyltri-L-glutamate + L-Methionine (R04405, EC 2.1.1.14). Catalysed by 5-methyltetrahydropteroyltriglutamate--homocysteine methyltransferase: Arcpr_0042, Arcpr_0043.
D-Glycerate <=> 2-Phospho-D-glycerate. D-Glycerate + ATP <=> 2-Phospho-D-glycerate + ADP (R08572, EC 2.7.1.165). Catalysed by glycerate 2-kinase: Arcpr_0243.
2-Phospho-D-glycerate <=> Phosphoenolpyruvate. 2-Phospho-D-glycerate <=> Phosphoenolpyruvate + H2O (R00658, EC 4.2.1.11). Catalysed by enolase 1/2/3: Arcpr_0194.
2-Phospho-D-glycerate <=> 3-Phospho-D-glycerate (R01518, EC 5.4.2.12). Catalysed by 2,3-bisphosphoglycerate-independent phosphoglycerate mutase: Arcpr_1280, Arcpr_1661.
Ammonia <=> L-Glutamine. L-Glutamine + H2O <=> L-Glutamate + Ammonia (R00256, EC 3.5.1.2, 6.3.5.5). Catalysed by carbamoyl-phosphate synthase large subunit: Arcpr_0660; carbamoyl-phosphate synthase small subunit: Arcpr_0661; phosphoribosylformylglycinamidine synthase subunit PurQ / glutaminase: Arcpr_0820.
L-Proline <=> (S)-1-Pyrroline-5-carboxylate. L-Proline + NAD+ <=> (S)-1-Pyrroline-5-carboxylate + NADH + H+ (R01248, EC 1.5.1.2). Catalysed by pyrroline-5-carboxylate reductase: Arcpr_0322.
L-Proline <=> (S)-1-Pyrroline-5-carboxylate. L-Proline + NADP+ <=> (S)-1-Pyrroline-5-carboxylate + NADPH + H+ (R01251, EC 1.5.1.2). Catalysed by pyrroline-5-carboxylate reductase: Arcpr_0322.
ADP <=> ATP. ATP + H2O <=> ADP + Orthophosphate (R00086, EC 3.6.1.15). Catalysed by nucleoside-triphosphatase: Arcpr_0216.
Phosphatidylserine <=> Phosphatidylethanolamine. Phosphatidylserine <=> Phosphatidylethanolamine + CO2 (R02055, EC 4.1.1.65). Catalysed by phosphatidylserine decarboxylase: Arcpr_0868.
ADP <=> ATP. ATP + NDP <=> ADP + Nucleoside triphosphate (R00331, EC 2.7.4.6). Catalysed by nucleoside-diphosphate kinase: Arcpr_0498.
N-Acetyl-L-glutamate 5-semialdehyde <=> N-Acetyl-L-glutamate 5-phosphate. N-Acetyl-L-glutamate 5-semialdehyde + Orthophosphate + NADP+ <=> N-Acetyl-L-glutamate 5-phosphate + NADPH + H+ (R03443, EC 1.2.1.38). Catalysed by N-acetyl-gamma-glutamyl-phosphate reductase: Arcpr_0269.
S-Adenosylmethioninamine + Putrescine <=> Spermidine. S-Adenosylmethioninamine + Putrescine <=> 5'-Methylthioadenosine + Spermidine (R01920, EC 2.5.1.16). Catalysed by spermidine synthase: Arcpr_0174.
D-Fructose 1,6-bisphosphate <=> Glycerone phosphate + D-Glyceraldehyde 3-phosphate (R01068, EC 4.1.2.13). Catalysed by fructose 1,6-bisphosphate aldolase/phosphatase: Arcpr_1256; fructose-bisphosphate aldolase, class I: Arcpr_0973; fructose-bisphosphate aldolase / 2-amino-3,7-dideoxy-D-threo-hept-6-ulosonate synthase: Arcpr_0817.
D-Glyceraldehyde 3-phosphate <=> Glycerone phosphate (R01015, EC 5.3.1.1). Catalysed by triosephosphate isomerase (TIM): Arcpr_0267.
D-Glyceraldehyde 3-phosphate <=> 3-Phospho-D-glyceroyl phosphate. D-Glyceraldehyde 3-phosphate + Orthophosphate + NAD+ <=> 3-Phospho-D-glyceroyl phosphate + NADH + H+ (R01061, EC 1.2.1.59). Catalysed by glyceraldehyde-3-phosphate dehydrogenase (NAD(P)+) (phosphorylating): Arcpr_0732.
D-Glyceraldehyde 3-phosphate <=> 3-Phospho-D-glyceroyl phosphate. D-Glyceraldehyde 3-phosphate + Orthophosphate + NADP+ <=> 3-Phospho-D-glyceroyl phosphate + NADPH + H+ (R01063, EC 1.2.1.59). Catalysed by glyceraldehyde-3-phosphate dehydrogenase (NAD(P)+) (phosphorylating): Arcpr_0732.
D-Ribose 5-phosphate <=> 5-Phospho-alpha-D-ribose 1-diphosphate. ATP + D-Ribose 5-phosphate <=> AMP + 5-Phospho-alpha-D-ribose 1-diphosphate (R01049, EC 2.7.6.1). Catalysed by ribose-phosphate pyrophosphokinase: Arcpr_0755.
D-Ribose 5-phosphate <=> D-Ribulose 5-phosphate (R01056, EC 5.3.1.6). Catalysed by ribose 5-phosphate isomerase A: Arcpr_0873.
D-Fructose 6-phosphate <=> D-Fructose 1,6-bisphosphate. D-Fructose 1,6-bisphosphate + H2O <=> D-Fructose 6-phosphate + Orthophosphate (R00762, EC 3.1.3.11). Catalysed by fructose 1,6-bisphosphate aldolase/phosphatase: Arcpr_1256.
L-Aspartate 4-semialdehyde + 6-Deoxy-5-ketofructose 1-phosphate <=> 2-Amino-3,7-dideoxy-D-threo-hept-6-ulosonic acid. L-Aspartate 4-semialdehyde + 6-Deoxy-5-ketofructose 1-phosphate <=> 2-Amino-3,7-dideoxy-D-threo-hept-6-ulosonic acid + Hydroxypyruvaldehyde phosphate (R08568, EC 2.2.1.10). Catalysed by fructose-bisphosphate aldolase / 2-amino-3,7-dideoxy-D-threo-hept-6-ulosonate synthase: Arcpr_0817.
2-Amino-3,7-dideoxy-D-threo-hept-6-ulosonic acid <=> 3-Dehydroquinate. 2-Amino-3,7-dideoxy-D-threo-hept-6-ulosonic acid + H2O + NAD+ <=> 3-Dehydroquinate + Ammonia + NADH + H+ (R08569, EC 1.4.1.24). Catalysed by 3-dehydroquinate synthase II: Arcpr_0974.
Indole <=> L-Tryptophan. L-Serine + Indole <=> L-Tryptophan + H2O (R00674, EC 4.2.1.20). Catalysed by tryptophan synthase alpha chain: Arcpr_0205; tryptophan synthase beta chain: Arcpr_0206; tryptophan synthase beta chain: Arcpr_1561.
S-Adenosyl-L-methionine <=> S-Adenosylmethioninamine. S-Adenosyl-L-methionine + H+ <=> S-Adenosylmethioninamine + CO2 (R00178, EC 4.1.1.50). Catalysed by S-adenosylmethionine decarboxylase: Arcpr_1302.
L-Arginine <=> Agmatine. L-Arginine <=> Agmatine + CO2 (R00566, EC 4.1.1.19). Catalysed by arginine decarboxylase: Arcpr_0349.
Agmatine <=> Putrescine. Agmatine + H2O <=> Putrescine + Urea (R01157, EC 3.5.3.11). Catalysed by agmatinase: Arcpr_1101.
Isocitrate <=> Oxalosuccinate. Isocitrate + NADP+ <=> Oxalosuccinate + NADPH + H+ (R01899, EC 1.1.1.42). Catalysed by isocitrate dehydrogenase: Arcpr_0248.
Oxalosuccinate <=> 2-Oxoglutarate. Oxalosuccinate <=> 2-Oxoglutarate + CO2 (R00268, EC 1.1.1.42). Catalysed by isocitrate dehydrogenase: Arcpr_0248.
(S)-Malate <=> Fumarate. (S)-Malate <=> Fumarate + H2O (R01082, EC 4.2.1.2). Catalysed by fumarate hydratase subunit alpha: Arcpr_0531; fumarate hydratase subunit beta: Arcpr_0532.
D-Glucose 1-phosphate <=> alpha-D-Glucose 6-phosphate (R00959, EC 5.4.2.2). Catalysed by phosphomannomutase / phosphoglucomutase: Arcpr_0278.
alpha-D-Glucose 6-phosphate <=> beta-D-Glucose 6-phosphate (R02739, EC 5.3.1.9). Catalysed by glucose-6-phosphate isomerase, archaeal: Arcpr_1235.
alpha-D-Glucose 6-phosphate <=> beta-D-Fructose 6-phosphate (R02740, EC 5.3.1.9). Catalysed by glucose-6-phosphate isomerase, archaeal: Arcpr_1235.
alpha-D-Glucose 6-phosphate <=> D-Fructose 6-phosphate (R13199, EC 5.3.1.9). Catalysed by glucose-6-phosphate isomerase, archaeal: Arcpr_1235.
D-Glucose 1-phosphate <=> D-Glucose 6-phosphate (R08639, EC 5.4.2.2). Catalysed by phosphomannomutase / phosphoglucomutase: Arcpr_0278.
D-Glucose 6-phosphate <=> D-Fructose 6-phosphate (R00771, EC 5.3.1.9). Catalysed by glucose-6-phosphate isomerase, archaeal: Arcpr_1235.
D-Glucose 6-phosphate <=> 1D-myo-Inositol 3-phosphate (R07324, EC 5.5.1.4). Catalysed by myo-inositol-1-phosphate synthase: Arcpr_0442.
1D-myo-Inositol 3-phosphate <=> myo-Inositol. 1D-myo-Inositol 3-phosphate + H2O <=> myo-Inositol + Orthophosphate (R01187, EC 3.1.3.25). Catalysed by myo-inositol-1(or 4)-monophosphatase: Arcpr_1540.
Succinate <=> Fumarate. Quinone + Succinate <=> Hydroquinone + Fumarate (R02164, EC 1.3.5.1). Catalysed by succinate dehydrogenase flavoprotein subunit: Arcpr_1843; succinate dehydrogenase iron-sulfur subunit: Arcpr_1842; succinate dehydrogenase cytochrome b subunit: Arcpr_1841; succinate dehydrogenase membrane anchor subunit: Arcpr_1840.
AMP <=> ADP. ATP + AMP <=> 2 ADP (R00127, EC 2.7.4.3). Catalysed by adenylate kinase: Arcpr_1334; adenylate kinase: Arcpr_0279.
Xanthosine 5'-phosphate <=> Xanthosine. Xanthosine 5'-phosphate + H2O <=> Xanthosine + Orthophosphate (R02719, EC 3.1.3.5). Catalysed by 5'/3'-nucleotidase: Arcpr_0872.
Sulfate <=> Adenylyl sulfate. ATP + Sulfate <=> Diphosphate + Adenylyl sulfate (R00529, EC 2.7.7.4). Catalysed by sulfate adenylyltransferase: Arcpr_1264.
L-Asparagine <=> L-Aspartate. ATP + L-Aspartate + L-Glutamine + H2O <=> AMP + Diphosphate + L-Asparagine + L-Glutamate (R00578, EC 6.3.5.4). Catalysed by asparagine synthase (glutamine-hydrolysing): Arcpr_0075.
N-Acetylornithine <=> L-Ornithine. N-Acetylornithine + H2O <=> Acetate + L-Ornithine (R00669, EC 3.5.1.16). Catalysed by acetylornithine deacetylase: Arcpr_1048.
5-Phosphoribosylamine <=> 5-Phospho-alpha-D-ribose 1-diphosphate. 5-Phosphoribosylamine + Diphosphate + L-Glutamate <=> L-Glutamine + 5-Phospho-alpha-D-ribose 1-diphosphate + H2O (R01072, EC 2.4.2.14). Catalysed by amidophosphoribosyltransferase: Arcpr_0992.
L-Leucine <=> 4-Methyl-2-oxopentanoate. L-Leucine + 2-Oxoglutarate <=> 4-Methyl-2-oxopentanoate + L-Glutamate (R01090, EC 2.6.1.42). Catalysed by branched-chain amino acid aminotransferase: Arcpr_0274.
N-Acetylornithine <=> N-Acetyl-L-glutamate 5-semialdehyde. N-Acetylornithine + 2-Oxoglutarate <=> N-Acetyl-L-glutamate 5-semialdehyde + L-Glutamate (R02283, EC 2.6.1.11). Catalysed by acetylornithine/N-succinyldiaminopimelate aminotransferase: Arcpr_1270.
5-Phosphoribosylamine <=> 5'-Phosphoribosylglycinamide. ATP + 5-Phosphoribosylamine + Glycine <=> ADP + Orthophosphate + 5'-Phosphoribosylglycinamide (R04144, EC 6.3.4.13). Catalysed by phosphoribosylamine---glycine ligase: Arcpr_1104.
5'-Phosphoribosyl-N-formylglycinamide <=> 2-(Formamido)-N1-(5'-phosphoribosyl)acetamidine. ATP + 5'-Phosphoribosyl-N-formylglycinamide + L-Glutamine + H2O <=> ADP + Orthophosphate + 2-(Formamido)-N1-(5'-phosphoribosyl)acetamidine + L-Glutamate (R04463, EC 6.3.5.3). Catalysed by phosphoribosylformylglycinamidine synthase subunit PurS: Arcpr_0069; phosphoribosylformylglycinamidine synthase subunit PurQ / glutaminase: Arcpr_0820; phosphoribosylformylglycinamidine synthase subunit PurL: Arcpr_0070.
2-(Formamido)-N1-(5'-phosphoribosyl)acetamidine <=> Aminoimidazole ribotide. ATP + 2-(Formamido)-N1-(5'-phosphoribosyl)acetamidine <=> ADP + Orthophosphate + Aminoimidazole ribotide (R04208, EC 6.3.3.1). Catalysed by phosphoribosylformylglycinamidine cyclo-ligase: Arcpr_0386.
5-Carboxyamino-1-(5-phospho-D-ribosyl)imidazole <=> 1-(5-Phospho-D-ribosyl)-5-amino-4-imidazolecarboxylate (R07405, EC 5.4.99.18). Catalysed by 5-(carboxyamino)imidazole ribonucleotide mutase: Arcpr_0663.
1-(5-Phospho-D-ribosyl)-5-amino-4-imidazolecarboxylate <=> 1-(5'-Phosphoribosyl)-5-amino-4-(N-succinocarboxamide)-imidazole. ATP + 1-(5-Phospho-D-ribosyl)-5-amino-4-imidazolecarboxylate + L-Aspartate <=> ADP + Orthophosphate + 1-(5'-Phosphoribosyl)-5-amino-4-(N-succinocarboxamide)-imidazole (R04591, EC 6.3.2.6). Catalysed by phosphoribosylaminoimidazole-succinocarboxamide synthase: Arcpr_0662.
1-(5'-Phosphoribosyl)-5-amino-4-(N-succinocarboxamide)-imidazole <=> 1-(5'-Phosphoribosyl)-5-amino-4-imidazolecarboxamide. 1-(5'-Phosphoribosyl)-5-amino-4-(N-succinocarboxamide)-imidazole <=> Fumarate + 1-(5'-Phosphoribosyl)-5-amino-4-imidazolecarboxamide (R04559, EC 4.3.2.2). Catalysed by adenylosuccinate lyase: Arcpr_1292.
1-(5'-Phosphoribosyl)-5-amino-4-imidazolecarboxamide <=> 1-(5'-Phosphoribosyl)-5-formamido-4-imidazolecarboxamide. Formate + ATP + 1-(5'-Phosphoribosyl)-5-amino-4-imidazolecarboxamide <=> ADP + Orthophosphate + 1-(5'-Phosphoribosyl)-5-formamido-4-imidazolecarboxamide (R06975, EC 6.3.4.23). Catalysed by 5-formaminoimidazole-4-carboxamide-1-(beta)-D-ribofuranosyl 5'-monophosphate synthetase: Arcpr_1226, Arcpr_1231.
UDP-glucose <=> D-Glucose 1-phosphate. UTP + D-Glucose 1-phosphate <=> Diphosphate + UDP-glucose (R00289, EC 2.7.7.9). Catalysed by UTP--glucose-1-phosphate uridylyltransferase: Arcpr_1215.
UDP-glucose <=> alpha,alpha'-Trehalose 6-phosphate. UDP-glucose + alpha-D-Glucose 6-phosphate <=> UDP + alpha,alpha'-Trehalose 6-phosphate (R02737, EC 2.4.1.15). Catalysed by trehalose 6-phosphate synthase/phosphatase: Arcpr_1593.
alpha,alpha'-Trehalose 6-phosphate <=> alpha,alpha-Trehalose. alpha,alpha'-Trehalose 6-phosphate + H2O <=> alpha,alpha-Trehalose + Orthophosphate (R02778, EC 3.1.3.12). Catalysed by trehalose 6-phosphate synthase/phosphatase: Arcpr_1593.

[Modules complete in this genome]
Lysine biosynthesis, DAP aminotransferase pathway, aspartate => lysine (M00527)
Valine/isoleucine biosynthesis, pyruvate => valine / 2-oxobutanoate => isoleucine (M00019)
Tryptophan biosynthesis, chorismate => tryptophan (M00023)
C10-C20 isoprenoid biosynthesis, bacteria (M00364)
C10-C20 isoprenoid biosynthesis, archaea (M00365)
Leucine biosynthesis, 2-oxoisovalerate => 2-oxoisocaproate (M00432)
C5 isoprenoid biosynthesis, mevalonate pathway, archaea (M00849)
dTDP-L-Rha biosynthesis, Glc-1P => dTDP-L-Rha (M00793)

[Related pathways]
Glycolysis / Gluconeogenesis; Citrate cycle (TCA cycle); Pentose phosphate pathway; Ubiquinone and other terpenoid-quinone biosynthesis; Arginine biosynthesis; Purine metabolism; Alanine, aspartate and glutamate metabolism; Glycine, serine and threonine metabolism; Monobactam biosynthesis; Cysteine and methionine metabolism; Valine, leucine and isoleucine degradation; Valine, leucine and isoleucine biosynthesis; Lysine biosynthesis; Histidine metabolism; Phenylalanine, tyrosine and tryptophan biosynthesis; Novobiocin biosynthesis; Starch and sucrose metabolism; Streptomycin biosynthesis; Polyketide sugar unit biosynthesis; Acarbose and validamycin biosynthesis; Glycerophospholipid metabolism; Glyoxylate and dicarboxylate metabolism; Butanoate metabolism; Riboflavin metabolism; Pantothenate and CoA biosynthesis; Porphyrin metabolism; Terpenoid backbone biosynthesis; Biosynthesis of various plant secondary metabolites
